One subsystem of 1121947.8 (emmamglass/ProbioticsAndWomensHealth), a genome-scale metabolic model of Helcococcus sueciensis DSM 17243: 7 reactions and 9 genes.
The model file names no subsystems; reactions are grouped by the subsystem or pathway that their identifiers have in BiGG, VMH, KEGG or MetaCyc, so a group may be only a fragment of its pathway.
Gene identifiers with a prefix, such as fsa:C5Q98_01550, appear to be sequence matches in KEGG and can belong to other species.

1. Udp-N-Acetylmuramoyl-L-Alanyl-D-Glutamate:L-Lysine Gamma-Ligase (Adp-Forming), EC 6.3.2.7
   L-Lysine + UDP-N-acetylmuramoyl-L-alanyl-D-glutamate + ATP → UDP-N-acetylmuramoyl-L-alanyl-D-glutamyl-L-lysine + ADP + Phosphate + H+  (cytosol)
   Genes: fsa:C5Q98_01550

2. Udp-N-Acetylmuramoyl-L-Alanyl-D-Glutamyl-L-Lysine:Alanyl-D-Alanine Ligase (Adp-Forming), EC 6.3.2.10
   UDP-N-acetylmuramoyl-L-alanyl-D-glutamyl-L-lysine + ATP + Ala-Ala ⇌ UDP-N-acetylmuramoyl-L-alanyl-D-glutamyl-L-lysyl-D-alanyl-D-alanine + ADP + Phosphate + H+  (cytosol)
   Genes: apr:Apre_0436 or halk:CUU95_12670 or net:Neut_0907 or hmo:HM1_1592

3. Undecaprenyl-diphosphate phosphohydrolase, EC 3.6.1.27
   Bactoprenyl diphosphate + H2O → Undecaprenylphosphate + Phosphate + 2 H+  (cytosol)
   Genes: apr:Apre_0234

4. Udpmurac(Oyl-L-Ala-D-Gamma-Glu-L-Lys-D-Ala-D-Ala):Undecaprenyl-Phosphate Phospho-N-Acetylmuramoyl-Pentapeptide-Transferase, EC 2.7.8.13
   UDPMurAc(oyl-L-Ala-D-gamma-Glu-L-Lys-D-Ala-D-Ala) + Undecaprenylphosphate ⇌ MurAc(oyl-L-Ala-D-gamma-Glu-L-Lys-D-Ala-D-Ala)-diphospho- undecaprenol + UMP  (cytosol)
   Genes: apr:Apre_1205

5. Udp-N-Acetylmuramoyl-L-Alanyl-Gamma-D-Glutamyl-Meso-2,6-Diaminopimeloyl-D-Alanyl-D-Alanine:Undecaprenyl-Phosphate Phospho-N-Acetylmuramoyl-Pentapeptide-Transferase, EC 2.7.8.13
   Undecaprenylphosphate + UDP-N-acetylmuramoyl-L-alanyl-D-glutamyl-6-carboxy-L-lysyl-D-alanyl- D-alanine ⇌ UMP + Undecaprenyl-diphospho-N-acetylmuramoyl-L-alanyl-D-glutamyl-meso-2-6-diaminopimeloyl-D-alanyl-D-alanine  (cytosol)
   Genes: apr:Apre_1205

6. Udp-N-Acetyl-D-Glucosamine:Undecaprenyl-Diphospho-N-Acetylmuramoyl-L-Alanyl-Gamma-D-Glutamyl-Meso-2,6-Diaminopimeloyl-D-Alanyl-D-Alanine 4-Beta-N-Acetylglucosaminlytransferase, EC 2.4.1.227
   Undecaprenyl-diphospho-N-acetylmuramoyl-L-alanyl-D-glutamyl-meso-2-6-diaminopimeloyl-D-alanyl-D-alanine + UDP-N-acetylglucosamine ⇌ Undecaprenyl-diphospho-N-acetylmuramoyl--N-acetylglucosamine-L-ala-D-glu-meso-2-6-diaminopimeloyl-D-ala-D-ala + UDP  (cytosol)
   Genes: axl:AXY_18660 or lxy:O159_16300

7. Udp-N-Acetyl-D-Glucosamine:N-Acetyl-Alpha-D-Muramyl(Oyl-L-Ala-Gamma-D-Glu-L-Lys-D-Ala-D-Ala)-Diphosphoundecaprenol 4-Beta-N-Acetylglucosaminlytransferase, EC 2.4.1.227
   MurAc(oyl-L-Ala-D-gamma-Glu-L-Lys-D-Ala-D-Ala)-diphospho- undecaprenol + UDP-N-acetylglucosamine ⇌ Undecaprenyl-diphospho-N-acetylmuramoyl-(N-acetylglucosamine)-L-alanyl-gamma-D-glutamyl-L-lysyl-D-alanyl-D-alanine + UDP  (cytosol)
   Genes: axl:AXY_18660 or lxy:O159_16300

Subsystem: Peptidoglycan biosynthesis